Transport  Extracellular in Saccharomyces cerevisiae S288C
Subsystem of iAZ900 (auz107/DS_Lab), a genome-scale metabolic model of Saccharomyces cerevisiae S288C. It holds 154 reactions and 100 genes.

1. 2 methylbutyl transport extracellular (2MBACt)
   2 methylbutyl acetate [cytosol] => 2 methylbutyl acetate [extra_organism]

2. 2 Methylbutanal transport extracellular (2MBALDt)
   2 methylbutyraldehyde [cytosol] <=> 2 methylbutyraldehyde [extra_organism]

3. 2 methyl 1 butanol transport extracellular (2MBTOHt)
   2 methyl 1 butanol [cytosol] <=> 2 methyl 1 butanol [extra_organism]

4. 2 methylpropanal transport extracellular (2MPPALt)
   2 methylpropanal [cytosol] <=> 2 methylpropanal [extra_organism]

5. 2 phenylethanol reversible transport (2PHETOHt)
   2 phenylethanol [extra_organism] <=> 2 phenylethanol [cytosol]

6. 2 Isopropylmalate transport diffusion (3C3HMPt)
   3 Carboxy 3 hydroxy 4 methylpentanoate [cytosol] <=> 3 Carboxy 3 hydroxy 4 methylpentanoate [extra_organism]

7. 3 methylbutanal transport extracellular (3MBALDt)
   3 Methylbutanal [cytosol] <=> 3 Methylbutanal [extra_organism]

8. 3mop reversible trasport (3MOPt)
   S 3 Methyl 2 oxopentanoate [extra_organism] <=> S 3 Methyl 2 oxopentanoate [cytosol]

9. 4 Aminobenzoate mitochondrial transport via diffusion (4ABZt)
   4 Aminobenzoate [cytosol] <=> 4 Aminobenzoate [extra_organism]

10. 5 Aminolevulinate transport in via proton symport (5AOPt2)
   5 Amino 4 oxopentanoate [extra_organism] + H [extra_organism] => 5 Amino 4 oxopentanoate [cytosol] + H [cytosol]
   Genes: UGA4 [YDL210W]

11. 8 Amino 7 oxononanoate reversible transport via proton symport (8AONNt2)
   8 Amino 7 oxononanoate [extra_organism] + H [extra_organism] <=> 8 Amino 7 oxononanoate [cytosol] + H [cytosol]
   Genes: BIO5 [YNR056C]

12. L arabinitol transport via passive diffusion (ABTt)
   L Arabinitol [extra_organism] <=> L Arabinitol [cytosol]

13. 4 aminobutyrate reversible transport in via proton symport (ABUTt2r)
   4 Aminobutanoate [extra_organism] + H [extra_organism] <=> 4 Aminobutanoate [cytosol] + H [cytosol]
   Genes: PUT4 [YOR348C] or UGA4 [YDL210W]

14. acetaldehyde reversible transport (ACALDt)
   Acetaldehyde [extra_organism] <=> Acetaldehyde [cytosol]

15. acetic ester transport extracellular (ACESt)
   Acetic ester [cytosol] => Acetic ester [extra_organism]

16. acetate reversible transport via proton symport (ACt2r)
   Acetate [extra_organism] + H [extra_organism] <=> Acetate [cytosol] + H [cytosol]
   Genes: BPH1 [YCR032W]

17. acetate transporter (ACtr)
   Acetate [extra_organism] <=> Acetate [cytosol]
   Genes: ADY2 [YCR010C]

18. adenine transport in via proton symport (ADEt2)
   Adenine [extra_organism] + H [extra_organism] => Adenine [cytosol] + H [cytosol]
   Genes: FCY2 [YER056C] or FCY21 [YER060W] or FCY22 [YER060W-A] or TPN1 [YGL186C]

19. adenosine transport in via proton symport (ADNt2)
   Adenosine [extra_organism] + H [extra_organism] => Adenosine [cytosol] + H [cytosol]
   Genes: FUN26 [YAL022C]

20. L alanine reversible transport via proton symport (ALAt2r)
   L Alanine [extra_organism] + H [extra_organism] <=> L Alanine [cytosol] + H [cytosol]
   Genes: GAP1 [YKR039W] or DIP5 [YPL265W] or AGP1 [YCL025C] or TAT2 [YOL020W] or PUT4 [YOR348C]

21. allantoin irreversible uniport (ALLTNti)
   Allantoin [extra_organism] => Allantoin [cytosol]
   Genes: DAL4 [YIR028W]

22. allantoate irreversible uniport (ALLTTti)
   Allantoate [extra_organism] => Allantoate [cytosol]
   Genes: DAL5 [YJR152W]

23. S adenosyl L methionine transport in via proton symport (AMETt2)
   S Adenosyl L methionine [extra_organism] + H [extra_organism] => S Adenosyl L methionine [cytosol] + H [cytosol]
   Genes: SAM3 [YPL274W]

24. D arabinose reversible transport (ARAB_Dt)
   D Arabinose [extra_organism] <=> D Arabinose [cytosol]

25. L arabinoase extracellular transport (ARAB_Lt)
   L Arabinose [extra_organism] <=> L Arabinose [cytosol]

26. L arganine reversible transport via proton symport (ARGt2r)
   L Arginine [extra_organism] + H [extra_organism] <=> L Arginine [cytosol] + H [cytosol]
   Genes: GAP1 [YKR039W] or CAN1 [YEL063C] or ALP1 [YNL270C]

27. L asparagine reversible transport via proton symport (ASNt2r)
   L Asparagine [extra_organism] + H [extra_organism] <=> L Asparagine [cytosol] + H [cytosol]
   Genes: GAP1 [YKR039W] or AGP1 [YCL025C] or GNP1 [YDR508C] or DIP5 [YPL265W]

28. L aspartate reversible transport via proton symport (ASPt2r)
   L Aspartate [extra_organism] + H [extra_organism] <=> L Aspartate [cytosol] + H [cytosol]
   Genes: AGP3 [YFL055W] or GAP1 [YKR039W] or DIP5 [YPL265W]

29. ATPase cytosolic (ATPS), EC 3.6.3.6
   ATP [cytosol] + H2O [cytosol] => ADP [cytosol] + Phosphate [cytosol] + H [extra_organism]
   Genes: (PMP1 [YCR024C-A] and PMP2 [YEL017C-A] and PMA1 [YGL008C]) or (PMP1 [YCR024C-A] and PMP2 [YEL017C-A] and PMA2 [YPL036W])

30. R R butanediol transport (BTDt_RR)
   R R 2 3 Butanediol [cytosol] <=> R R 2 3 Butanediol [extra_organism]

31. Biotin uptake (BTNt2i)
   Biotin [extra_organism] + H [extra_organism] => Biotin [cytosol] + H [cytosol]
   Genes: VHT1 [YGR065C]

32. choline transport via proton symport (CHLt2)
   Choline [extra_organism] + H [extra_organism] => Choline [cytosol] + H [cytosol]
   Genes: HNM1 [YGL077C]

33. citrate reversible transport via symport (CITt2r)
   Citrate [extra_organism] + H [extra_organism] <=> Citrate [cytosol] + H [cytosol]

34. CO2 transporter via diffusion (CO2t)
   CO2 [extra_organism] <=> CO2 [cytosol]

35. L carnitine reversible transport (CRNt)
   L Carnitine [extra_organism] <=> L Carnitine [cytosol]
   Genes: AGP2 [YBR132C]

36. cytosine transport in via proton symport (CSNt2)
   Cytosine [extra_organism] + H [extra_organism] => Cytosine [cytosol] + H [cytosol]
   Genes: FCY2 [YER056C] or FCY21 [YER060W] or FCY22 [YER060W-A] or TPN1 [YGL186C]

37. L cysteine reversible transport via proton symport (CYSt2r)
   L Cysteine [extra_organism] + H [extra_organism] <=> L Cysteine [cytosol] + H [cytosol]
   Genes: GAP1 [YKR039W] or GNP1 [YDR508C] or BAP2 [YBR068C] or BAP3 [YDR046C] or TAT1 [YBR069C] or TAT2 [YOL020W]

38. cytidine transport in via proton symport (CYTDt2)
   Cytidine [extra_organism] + H [extra_organism] => Cytidine [cytosol] + H [cytosol]
   Genes: FUN26 [YAL022C]

39. D lactate transport via proton symport (D_LACt2)
   H [extra_organism] + D Lactate [extra_organism] <=> H [cytosol] + D Lactate [cytosol]
   Genes: JEN1 [YKL217W]

40. deoxyadenosine transport in via proton symport (DADNt2)
   Deoxyadenosine [extra_organism] + H [extra_organism] => Deoxyadenosine [cytosol] + H [cytosol]

41. 7 8 Diaminononanoate reversible transport via proton symport (DANNt2)
   7 8 Diaminononanoate [extra_organism] + H [extra_organism] <=> 7 8 Diaminononanoate [cytosol] + H [cytosol]

42. deoxycytidine transport in via proton symport (DCYTt2)
   Deoxycytidine [extra_organism] + H [extra_organism] => Deoxycytidine [cytosol] + H [cytosol]

43. deoxyguanosine transport in via proton symport (DGSNt2)
   Deoxyguanosine [extra_organism] + H [extra_organism] => Deoxyguanosine [cytosol] + H [cytosol]

44. deoxyinosine transport in via proton symport (DINSt2)
   Deoxyinosine [extra_organism] + H [extra_organism] => Deoxyinosine [cytosol] + H [cytosol]

45. dTTP reversible uniport (DTTPt)
   dTTP [extra_organism] <=> dTTP [cytosol]

46. deoxyuridine transport in via proton symport (DURIt2)
   Deoxyuridine [extra_organism] + H [extra_organism] => Deoxyuridine [cytosol] + H [cytosol]

47. episterol reversible transport (EPISTt)
   episterol [extra_organism] <=> episterol [cytosol]
   Genes: AUS1 [YOR011W] or PDR11 [YIL013C]

48. ergosterol reversible transport (ERGSTt)
   Ergosterol [extra_organism] <=> Ergosterol [cytosol]
   Genes: PDR11 [YIL013C] or AUS1 [YOR011W]

49. ethanolamine transport via diffusion extracellular (ETHAt)
   Ethanolamine [extra_organism] <=> Ethanolamine [cytosol]

50. ethanol reversible transport (ETOHt)
   Ethanol [extra_organism] <=> Ethanol [cytosol]

51. iron II transport (FE2t)
   Fe2 [extra_organism] => Fe2 [cytosol]
   Genes: FET4 [YMR319C]

52. fecosterol reversible transport (FECOSTt)
   fecosterol [extra_organism] <=> fecosterol [cytosol]
   Genes: AUS1 [YOR011W] or PDR11 [YIL013C]

53. formate transport via diffusion (FORt)
   Formate [extra_organism] <=> Formate [cytosol]

54. D fructose transport in via proton symport (FRUt2)
   D Fructose [extra_organism] + H [extra_organism] => D Fructose [cytosol] + H [cytosol]
   Genes: HXT1 [YHR094C] or HXT10 [YFL011W] or HXT11 [YOL156W] or HXT13 [YEL069C] or HXT15 [YDL245C] or HXT16 [YJR158W] or HXT17 [YNR072W] or HXT2 [YMR011W] or HXT3 [YDR345C] or HXT4 [YHR092C] or HXT5 [YHR096C] or HXT6 [YDR343C] or HXT7 [YDR342C] or HXT8 [YJL214W] or HXT9 [YJL219W]

55. fumarate reversible transport via symport (FUMt2r)
   Fumarate [extra_organism] + H [extra_organism] <=> Fumarate [cytosol] + H [cytosol]

56. glycero 3 phosphocholine transport extracellular to cytosol (G3PCt)
   sn Glycero 3 phosphocholine [extra_organism] <=> sn Glycero 3 phosphocholine [cytosol]
   Genes: GIT1 [YCR098C]

57. glycero 3 phospho 1 inositol transport extracellular to cytosol (G3PIt)
   sn Glycero 3 phospho 1 inositol [extra_organism] <=> sn Glycero 3 phospho 1 inositol [cytosol]
   Genes: GIT1 [YCR098C]

58. D galactose transport in via proton symport (GALt2)
   D Galactose [extra_organism] + H [extra_organism] => D Galactose [cytosol] + H [cytosol]
   Genes: GAL2 [YLR081W] or HXT10 [YFL011W] or HXT11 [YOL156W] or HXT14 [YNL318C] or HXT9 [YJL219W] or STL1 [YDR536W]

59. D glucosamine 6 phosphate reversible uniport (GAM6Pt)
   D Glucosamine 6 phosphate [extra_organism] <=> D Glucosamine 6 phosphate [cytosol]

60. Glycoaldehydye reversible transport (GCALDt)
   Glycolaldehyde [extra_organism] <=> Glycolaldehyde [cytosol]

61. glucose transport uniport (GLCt1)
   D Glucose [extra_organism] => D Glucose [cytosol]
   Genes: HXT4 [YHR092C] or GAL2 [YLR081W] or HXT11 [YOL156W] or STL1 [YDR536W] or HXT1 [YHR094C] or HXT13 [YEL069C] or HXT15 [YDL245C] or HXT16 [YJR158W] or HXT10 [YFL011W] or HXT17 [YNR072W] or HXT2 [YMR011W] or HXT3 [YDR345C] or HXT5 [YHR096C] or HXT6 [YDR343C] or HXT7 [YDR342C] or HXT8 [YJL214W] or HXT9 [YJL219W] or MPH2 [YDL247W] or MPH3 [YJR160C]

62. L glutamine reversible transport via proton symport (GLNt2r)
   L Glutamine [extra_organism] + H [extra_organism] <=> L Glutamine [cytosol] + H [cytosol]
   Genes: GAP1 [YKR039W] or AGP1 [YCL025C] or GNP1 [YDR508C] or DIP5 [YPL265W]

63. L glutamate transport via proton symport reversible (GLUt2r)
   L Glutamate [extra_organism] + H [extra_organism] <=> L Glutamate [cytosol] + H [cytosol]
   Genes: AGP3 [YFL055W] or STL1 [YDR536W] or GAP1 [YKR039W] or AGP1 [YCL025C] or DIP5 [YPL265W]

64. glyoxylate transport (GLXt)
   Glyoxylate [cytosol] <=> Glyoxylate [extra_organism]

65. glycine reversible transport via proton symport (GLYt2r)
   Glycine [extra_organism] + H [extra_organism] <=> Glycine [cytosol] + H [cytosol]
   Genes: GAP1 [YKR039W] or TAT2 [YOL020W] or DIP5 [YPL265W] or PUT4 [YOR348C]

66. guanosine transport in via proton symport (GSNt2)
   Guanosine [extra_organism] + H [extra_organism] => Guanosine [cytosol] + H [cytosol]

67. oxidized glutathione irreversible uniport (GTHOXti)
   Oxidized glutathione [extra_organism] => Oxidized glutathione [cytosol]

68. glutathione transport (GTHRDt2)
   Reduced glutathione [extra_organism] => Reduced glutathione [cytosol]
   Genes: OPT1 [YJL212C]

69. guanine reversible transport via proton symport (GUAt2r)
   Guanine [extra_organism] + H [extra_organism] <=> Guanine [cytosol] + H [cytosol]
   Genes: FCY2 [YER056C] or FCY21 [YER060W] or FCY22 [YER060W-A] or TPN1 [YGL186C]

70. H2O transport via diffusion (H2Ot)
   H2O [extra_organism] <=> H2O [cytosol]
   Genes: AQY1 [YPR192W] or AQY2 [YLL052C]

71. Hexadecanoate n C160 transport in via uniport (HDCAt)
   Hexadecanoate n C160 [extra_organism] => Hexadecanoate n C160 [cytosol]

72. hexadecenoate n C161 transport in via uniport (HDCEAt)
   Hexadecenoate n C161 [extra_organism] => Hexadecenoate n C161 [cytosol]

73. L histidine reversible transport via proton symport (HISt2r)
   H [extra_organism] + L Histidine [extra_organism] <=> H [cytosol] + L Histidine [cytosol]
   Genes: HIP1 [YGR191W] or GAP1 [YKR039W] or TAT1 [YBR069C]

74. hypoxanthine reversible transport via proton symport (HXANt2r)
   H [extra_organism] + Hypoxanthine [extra_organism] <=> H [cytosol] + Hypoxanthine [cytosol]

75. Isoamyl acetate transport extracellular (IAMACt)
   isoamyl acetate [cytosol] => isoamyl acetate [extra_organism]

76. isoamyl alcohol transport extracellular (IAMOHt)
   Isoamyl alcohol [cytosol] <=> Isoamyl alcohol [extra_organism]

77. Isobutyl acetate transport extracellular (IBUTACt)
   isobutyl acetate [cytosol] => isobutyl acetate [extra_organism]

78. isobutyl alcohol transport extracellular (IBUTOHt)
   isobutyl alcohol [cytosol] <=> isobutyl alcohol [extra_organism]

79. Indoleacetaldehyde transport extracellular (ID3ACALDt)
   Indole 3 acetaldehyde [cytosol] <=> Indole 3 acetaldehyde [extra_organism]

80. L isoleucine reversible transport via proton symport (ILEt2r)
   H [extra_organism] + L Isoleucine [extra_organism] <=> H [cytosol] + L Isoleucine [cytosol]
   Genes: TAT1 [YBR069C] or GAP1 [YKR039W] or AGP1 [YCL025C] or BAP2 [YBR068C] or BAP3 [YDR046C]

81. Tryptophol transport extracellular (IND3ETHt)
   Indole 3 ethanol [cytosol] <=> Indole 3 ethanol [extra_organism]

82. inosine transport in via proton symport (INSt2)
   H [extra_organism] + Inosine [extra_organism] => H [cytosol] + Inosine [cytosol]

83. inositol transport in via proton symport (INSTt2)
   H [extra_organism] + myo Inositol [extra_organism] => H [cytosol] + myo Inositol [cytosol]
   Genes: ITR1 [YDR497C] or ITR2 [YOL103W]

84. potassium reversible transport via proton symport (Kt2r)
   H [extra_organism] + potassium [extra_organism] <=> H [cytosol] + potassium [cytosol]

85. L lactate reversible transport via proton symport (L_LACt2r)
   H [extra_organism] + L Lactate [extra_organism] <=> H [cytosol] + L Lactate [cytosol]
   Genes: JEN1 [YKL217W]

86. lanosterol reversible transport (LANOSTt)
   Lanosterol [extra_organism] <=> Lanosterol [cytosol]
   Genes: AUS1 [YOR011W] or PDR11 [YIL013C]

87. L leucine reversible transport via proton symport (LEUt2r)
   H [extra_organism] + L Leucine [extra_organism] <=> H [cytosol] + L Leucine [cytosol]
   Genes: TAT1 [YBR069C] or GAP1 [YKR039W] or AGP1 [YCL025C] or BAP2 [YBR068C] or BAP3 [YDR046C] or GNP1 [YDR508C]

88. L lysine reversible transport via proton symport (LYSt2r)
   H [extra_organism] + L Lysine [extra_organism] <=> H [cytosol] + L Lysine [cytosol]
   Genes: LYP1 [YNL268W] or GAP1 [YKR039W]

89. L malate reversible transport via proton symport (MALt2r)
   H [extra_organism] + L Malate [extra_organism] <=> H [cytosol] + L Malate [cytosol]

90. alpha ketoglutaratemalate transporter (AKGMAL)
   2 Oxoglutarate [cytosol] + L Malate [extra_organism] <=> L Malate [cytosol] + 2 Oxoglutarate [extra_organism]

91. 2 oxoglutarate reversible transport via symport (AKGt2r)
   2 Oxoglutarate [extra_organism] + H [extra_organism] <=> 2 Oxoglutarate [cytosol] + H [cytosol]

92. maltose transport in via proton symport (MALTt2)
   H [extra_organism] + Maltose [extra_organism] => H [cytosol] + Maltose [cytosol]
   Genes: MAL11 [YGR289C] or MAL31 [YBR298C] or MPH2 [YDL247W] or MPH3 [YJR160C]

93. D mannose transport in via proton symport (MANt2)
   H [extra_organism] + D Mannose [extra_organism] => H [cytosol] + D Mannose [cytosol]
   Genes: HXT1 [YHR094C] or HXT10 [YFL011W] or HXT11 [YOL156W] or HXT13 [YEL069C] or HXT15 [YDL245C] or HXT16 [YJR158W] or HXT17 [YNR072W] or HXT2 [YMR011W] or HXT3 [YDR345C] or HXT4 [YHR092C] or HXT5 [YHR096C] or HXT6 [YDR343C] or HXT7 [YDR342C] or HXT8 [YJL214W] or HXT9 [YJL219W]

94. melibiose transport in via symport (MELIBt2)
   H [extra_organism] + Melibiose [extra_organism] => H [cytosol] + Melibiose [cytosol]

95. L methionine reversible transport via proton symport (METt2r)
   H [extra_organism] + L Methionine [extra_organism] <=> H [cytosol] + L Methionine [cytosol]
   Genes: GAP1 [YKR039W] or AGP1 [YCL025C] or GNP1 [YDR508C] or BAP2 [YBR068C] or BAP3 [YDR046C] or MUP1 [YGR055W] or MUP3 [YHL036W]

96. S methylmethionine permease (MMETt2)
   H [extra_organism] + S Methyl L methionine [extra_organism] => H [cytosol] + S Methyl L methionine [cytosol]
   Genes: MMP1 [YLL061W]

97. Nicotinic acid transport (NACt)
   Nicotinate [extra_organism] <=> Nicotinate [cytosol]
   Genes: TNA1 [YGR260W]

98. NADP transporter (NADPt)
   NADP+ [cytosol] <=> NADP+ [extra_organism]

99. sodium proton antiporter HNA is 11 (NAt3_1)
   Sodium [cytosol] + H [extra_organism] <=> H [cytosol] + Sodium [extra_organism]
   Genes: NHA1 [YLR138W]

100. N N bisformyl dityrosine transport extracellular (NFORTYRt)
   N N bisformyl dityrosine [cytosol] => N N bisformyl dityrosine [extra_organism]
   Genes: DTR1 [YBR180W]

101. ammonia reversible transport (NH4t)
   Ammonium [extra_organism] <=> Ammonium [cytosol]
   Genes: MEP1 [YGR121C] or MEP2 [YNL142W] or MEP3 [YPR138C]

102. ammonia transport efflux cytosol to extracellular (NH4ti)
   Ammonium [cytosol] => Ammonium [extra_organism]
   Genes: ATO3 [YDR384C]

103. nmntp (NMNTP)
   H [extra_organism] + NMN [extra_organism] => H [cytosol] + NMN [cytosol]

104. o2 transport diffusion (O2t)
   O2 [extra_organism] <=> O2 [cytosol]

105. Oxaloacetate transport (OAAt), EC 5.3.2.2
   Oxaloacetate [cytosol] <=> Oxaloacetate [extra_organism]

106. Octadecanoate n C180 transport in via uniport (OCDCAt)
   octadecanoate n C180 [extra_organism] => octadecanoate n C180 [cytosol]

107. Octadecenoate n C181 transport in via uniport (OCDCEAt)
   octadecenoate n C181 [extra_organism] => octadecenoate n C181 [cytosol]

108. Octadecynoate n C182 transport in via uniport (OCDCYAt)
   octadecadienoate n C182 [extra_organism] => octadecadienoate n C182 [cytosol]

109. orntithine reversible transport in via proton symport (ORNt2r)
   H [extra_organism] + Ornithine [extra_organism] <=> H [cytosol] + Ornithine [cytosol]
   Genes: GAP1 [YKR039W] or CAN1 [YEL063C]

110. Phenylacetaldehyde transport extracellular (PACALDt)
   Phenylacetaldehyde [cytosol] <=> Phenylacetaldehyde [extra_organism]

111. PAP reversible uniport (PAPt)
   Adenosine 3 5 bisphosphate [extra_organism] <=> Adenosine 3 5 bisphosphate [cytosol]

112. peptide transport in via proton symport (PEPDt3)
   H [extra_organism] + peptide [extra_organism] => H [cytosol] + peptide [cytosol]
   Genes: PTR2 [YKR093W]

113. Phenethyl acetate transport extracellular (PHEACt)
   Phenethyl acetate [cytosol] => Phenethyl acetate [extra_organism]

114. L phenylalanine reversible transport via proton symport (PHEt2r)
   H [extra_organism] + L Phenylalanine [extra_organism] <=> H [cytosol] + L Phenylalanine [cytosol]
   Genes: GAP1 [YKR039W] or AGP1 [YCL025C] or TAT2 [YOL020W] or BAP2 [YBR068C] or BAP3 [YDR046C]

115. phosphate reversible transport via symport (PIt2r)
   H [extra_organism] + Phosphate [extra_organism] <=> H [cytosol] + Phosphate [cytosol]
   Genes: PHO84 [YML123C] or PHO87 [YCR037C] or PHO89 [YBR296C] or PHO90 [YJL198W] or PHO91 [YNR013C]

116. Pantothenate reversible transport via proton symport (PNTOt2)
   H [extra_organism] + R Pantothenate [extra_organism] <=> H [cytosol] + R Pantothenate [cytosol]
   Genes: FEN2 [YCR028C]

117. L proline reversible transport via proton symport (PROt2r)
   H [extra_organism] + L Proline [extra_organism] <=> H [cytosol] + L Proline [cytosol]
   Genes: GAP1 [YKR039W] or PUT4 [YOR348C]

118. riboflavin transport in via proton symport (RIBFLVt2)
   H [extra_organism] + Riboflavin [extra_organism] => H [cytosol] + Riboflavin [cytosol]

119. ribose transport in via proton symporter (RIBt2)
   H [extra_organism] + D Ribose [extra_organism] => H [cytosol] + D Ribose [cytosol]

120. D sorbitol transport via passive diffusion (SBT_Dt)
   D Sorbitol [extra_organism] <=> D Sorbitol [cytosol]

121. L sorbitol transport via passive diffusion (SBT_Lt)
   L Sorbitol [extra_organism] <=> L Sorbitol [cytosol]

122. L serine reversible transport via proton symport (SERt2r)
   H [extra_organism] + L Serine [extra_organism] <=> H [cytosol] + L Serine [cytosol]
   Genes: AGP3 [YFL055W] or AGP1 [YCL025C] or GNP1 [YDR508C] or GAP1 [YKR039W] or DIP5 [YPL265W]

123. sulfite transport efflux cytosol to extracellular (SO3ti)
   Sulfite [cytosol] => Sulfite [extra_organism]
   Genes: SSU1 [YPL092W]

124. sulfate irreversible uniport (SO4ti)
   Sulfate [extra_organism] => Sulfate [cytosol]
   Genes: SUL1 [YBR294W] or SUL2 [YLR092W] or VSB1 [YGR125W]

125. spermine transport via proton antiport irreversible (SPRMt2i)
   H [cytosol] + Spermine [extra_organism] => Spermine [cytosol] + H [extra_organism]
   Genes: TPO1 [YLL028W] or TPO3 [YPR156C] or TPO4 [YOR273C] or TPO2 [YGR138C]

126. L sorbose reversible transport (SRB_Lt)
   L Sorbose [extra_organism] <=> L Sorbose [cytosol]

127. succinate transport via proton symport (SUCCt2r)
   H [extra_organism] + Succinate [extra_organism] <=> H [cytosol] + Succinate [cytosol]

128. sucrose transport in via proton symport (SUCRt2)
   H [extra_organism] + Sucrose [extra_organism] => H [cytosol] + Sucrose [cytosol]

129. taurine transport (TAURt)
   Taurine [cytosol] <=> Taurine [extra_organism]

130. thymidine transport in via proton symport (THMDt2)
   H [extra_organism] + Thymidine [extra_organism] => H [cytosol] + Thymidine [cytosol]

131. Thiamine transport in via proton symport (THMt2)
   H [extra_organism] + Thiamin [extra_organism] => H [cytosol] + Thiamin [cytosol]
   Genes: THI7 [YLR237W] or NRT1 [YOR071C] or THI72 [YOR192C]

132. L threonine reversible transport via proton symport (THRt2r)
   H [extra_organism] + L Threonine [extra_organism] <=> H [cytosol] + L Threonine [cytosol]
   Genes: GAP1 [YKR039W] or TAT1 [YBR069C] or AGP1 [YCL025C] or GNP1 [YDR508C]

133. thymine reversible transport via proton antiport (THYMt3r)
   Thymine [cytosol] + H [extra_organism] <=> H [cytosol] + Thymine [extra_organism]

134. trehalose transport in via proton symporter (TREt2)
   H [extra_organism] + Trehalose [extra_organism] => H [cytosol] + Trehalose [cytosol]

135. L tryptophan reversible transport via proton symport (TRPt2r)
   H [extra_organism] + L Tryptophan [extra_organism] <=> H [cytosol] + L Tryptophan [cytosol]
   Genes: TAT1 [YBR069C] or GAP1 [YKR039W] or TAT2 [YOL020W] or BAP2 [YBR068C] or BAP3 [YDR046C]

136. fatty acid transport (TTDCAtr)
   tetradecanoate n C140 [extra_organism] <=> tetradecanoate n C140 [cytosol]

137. L tyrosine reversible transport via proton symport (TYRt2r)
   H [extra_organism] + L Tyrosine [extra_organism] <=> H [cytosol] + L Tyrosine [cytosol]
   Genes: TAT1 [YBR069C] or GAP1 [YKR039W] or AGP1 [YCL025C] or BAP2 [YBR068C] or TAT2 [YOL020W] or BAP3 [YDR046C] or AGP1 [YCL025C]

138. uracil transport in via proton symport (URAt2)
   H [extra_organism] + Uracil [extra_organism] => H [cytosol] + Uracil [cytosol]
   Genes: FUR4 [YBR021W]

139. urea reversible transport via proton symport 2 H (UREA2t2)
   2 H [extra_organism] + Urea [extra_organism] <=> 2 H [cytosol] + Urea [cytosol]
   Genes: DUR3 [YHL016C]

140. uridine transport in via proton symport (URIt2)
   H [extra_organism] + Uridine [extra_organism] => H [cytosol] + Uridine [cytosol]
   Genes: FUI1 [YBL042C] or FUN26 [YAL022C]

141. L valine reversible transport via proton symport (VALt2r)
   H [extra_organism] + L Valine [extra_organism] <=> H [cytosol] + L Valine [cytosol]
   Genes: GAP1 [YKR039W] or AGP1 [YCL025C] or BAP3 [YDR046C] or TAT1 [YBR069C] or BAP2 [YBR068C]

142. xanthine reversible transport (XANt)
   Xanthine [extra_organism] <=> Xanthine [cytosol]

143. xanthosine transport in via proton symport (XTSNt2)
   H [extra_organism] + Xanthosine [extra_organism] => H [cytosol] + Xanthosine [cytosol]

144. D xylose reversible transport (XYLt)
   D Xylose [extra_organism] <=> D Xylose [cytosol]

145. Xylitol transport via passive diffusion (XYLTt)
   Xylitol [extra_organism] <=> Xylitol [cytosol]

146. zymosterol reversible transport (ZYMSTt)
   zymosterol [extra_organism] <=> zymosterol [cytosol]
   Genes: PDR11 [YIL013C] or AUS1 [YOR011W]

147. glycerol transport via channel (GLYCt)
   Glycerol [cytosol] <=> Glycerol [extra_organism]
   Genes: FPS1 [YLL043W]

148. glycerol transport via symport (GLYCt2)
   Glycerol [extra_organism] + H [extra_organism] => Glycerol [cytosol] + H [cytosol]
   Genes: GUP1 [YGL084C] or GUP2 [YPL189W]

149. putrescine transport in via proton antiport irreversible (PTRCt3i)
   H [cytosol] + Putrescine [extra_organism] => Putrescine [cytosol] + H [extra_organism]
   Genes: TPO4 [YOR273C] or TPO1 [YLL028W]

150. putrescine excretion cytosol to extracellular (PTRCtex2)
   Putrescine [cytosol] => Putrescine [extra_organism]
   Genes: TPO5 [YKL174C]

151. Pyruvate exchange diffusion (PYRt)
   Pyruvate [cytosol] => Pyruvate [extra_organism]

152. pyruvate transport in via proton symport (PYRt2)
   H [extra_organism] + Pyruvate [extra_organism] => H [cytosol] + Pyruvate [cytosol]
   Genes: JEN1 [YKL217W]

153. spermidine transport in via proton antiport (SPMDt3i)
   H [cytosol] + Spermidine [extra_organism] => Spermidine [cytosol] + H [extra_organism]
   Genes: TPO4 [YOR273C] or TPO1 [YLL028W]

154. spermidine excretion cytosol to extracellular (SPMDtex2)
   Spermidine [cytosol] => Spermidine [extra_organism]
   Genes: TPO5 [YKL174C]